# Cardiolipin Biosynthesis CL(16:0/16:1(9Z)/16:1(9Z)/20:4(8Z,11Z,14Z,17Z)) (SMP0098324, PW099347)

Organism: Drosophila melanogaster
Category: Metabolite Pathway / Metabolic

## Summary
Cardiolipin (CL) is an important component of the inner mitochondrial membrane where it constitutes about 20% of the total lipid composition. It is essential for the optimal function of numerous enzymes that are involved in mitochondrial energy metabolism (Wikipedia). Cardiolipin biosynthesis occurs mainly in the mitochondria, but there also exists an alternative synthesis route for CDP-diacylglycerol that takes place in the endoplasmic reticulum. This second route may supplement this pathway. All membrane-localized enzymes are coloured dark green in the image. First, dihydroxyacetone phosphate (or glycerone phosphate) from glycolysis is used by the cytosolic enzyme glycerol-3-phosphate dehydrogenase [NAD(+)] to synthesize sn-glycerol 3-phosphate. Second, the mitochondrial outer membrane enzyme glycerol-3-phosphate acyltransferase esterifies an acyl-group to the sn-1 position of sn-glycerol 3-phosphate to form 1-acyl-sn-glycerol 3-phosphate (lysophosphatidic acid or LPA). Third, the enzyme 1-acyl-sn-glycerol-3-phosphate acyltransferase converts LPA into phosphatidic acid (PA or 1,2-diacyl-sn-glycerol 3-phosphate) by esterifying an acyl-group to the sn-2 position of the glycerol backbone. PA is then transferred to the inner mitochondrial membrane to continue cardiolipin synthesis. Fourth, magnesium-dependent phosphatidate cytidylyltransferase catalyzes the conversion of PA into CDP-diacylglycerol. Fifth, CDP-diacylglycerol--glycerol-3-phosphate 3-phosphatidyltransferase synthesizes phosphatidylglycerophosphate (PGP). Sixth, phosphatidylglycerophosphatase and protein-tyrosine phosphatase dephosphorylates PGP to form phosphatidylglycerol (PG). Last, cardiolipin synthase catalyzes the synthesis of cardiolipin by transferring a phosphatidyl group from a second CDP-diacylglycerol to PG. It requires a divalent metal cation cofactor.

## Proteins
Phosphatidate cytidylyltransferase (CdsA-RA, B6IDT4); BcDNA.GH07066 (mino, Q9Y137); 1-acyl-sn-glycerol-3-phosphate acyltransferase (Agpat1, Q9VYJ4); Glycerol-3-phosphate dehydrogenase [NAD(+)], cytoplasmic (Gpdh, Q9VML0); CDP-diacylglycerol--glycerol-3-phosphate 3-phosphatidyltransferase (PL D, Q9VE36); Phosphatidylglycerophosphatase and protein-tyrosine phosphatase 1 (PTPMT1, Q9VCI6); Probable cardiolipin synthase (CMP-forming) (CLS, Q9VBN4)

## Metabolites
CDP-DG(16:0/16:1(9Z)); CDP-DG(16:1(9Z)/20:4(8Z,11Z,14Z,17Z)); CL(16:0/16:1(9Z)/16:1(9Z)/20:4(8Z,11Z,14Z,17Z)); Coenzyme A; Cytidine monophosphate; Cytidine triphosphate; Dihydroxyacetone phosphate; Glycerol 3-phosphate; Hydrogen Ion; LPA(16:0/0:0); NAD; NADH; PA(16:0/16:1(9Z)); PG(16:0/16:1(9Z)); PGP(16:0/16:1(9Z)); Palmitoleyl-CoA; Palmityl-CoA; Phosphate; Pyrophosphate; Water

## Reactions and transport
1. NADH + Dihydroxyacetone phosphate + Hydrogen Ion => NAD + Glycerol 3-phosphate; catalysed by Glycerol-3-phosphate dehydrogenase [NAD(+)], cytoplasmic (Gpdh)
2. Palmityl-CoA + Glycerol 3-phosphate => Coenzyme A + LPA(16:0/0:0); catalysed by BcDNA.GH07066 (mino)
3. LPA(16:0/0:0) + Palmitoleyl-CoA => Coenzyme A + PA(16:0/16:1(9Z)); catalysed by 1-acyl-sn-glycerol-3-phosphate acyltransferase (Agpat1)
4. Transport: PA(16:0/16:1(9Z)) [Mitochondrial Outer Membrane] => PA(16:0/16:1(9Z)) [Mitochondrial Inner Membrane]
5. Cytidine triphosphate + PA(16:0/16:1(9Z)) => CDP-DG(16:0/16:1(9Z)) + Pyrophosphate; catalysed by Phosphatidate cytidylyltransferase (CdsA-RA); EC 2.7.7.41
6. CDP-DG(16:0/16:1(9Z)) + Glycerol 3-phosphate => PGP(16:0/16:1(9Z)) + Cytidine monophosphate; catalysed by CDP-diacylglycerol--glycerol-3-phosphate 3-phosphatidyltransferase (PL D); EC 2.7.8.5
7. PGP(16:0/16:1(9Z)) + Water => PG(16:0/16:1(9Z)) + Phosphate; catalysed by Phosphatidylglycerophosphatase and protein-tyrosine phosphatase 1 (PTPMT1)
8. PG(16:0/16:1(9Z)) + CDP-DG(16:1(9Z)/20:4(8Z,11Z,14Z,17Z)) => Cytidine monophosphate + CL(16:0/16:1(9Z)/16:1(9Z)/20:4(8Z,11Z,14Z,17Z)); catalysed by Probable cardiolipin synthase (CMP-forming) (CLS)

## Linked pathways
Glycolysis via Dihydroxyacetone phosphate

## References
PMID 21676256, PMID 22409430, PMID 21985965, PMID 10731132, PMID 12537568, PMID 12537572